A KEGG organism pathway
Organism: Levilactobacillus brevis ATCC 367 (Prokaryotes > Bacteria > Bacilli > Levilactobacillus)
Projected from a reference pathway through KEGG orthologs, so not all of it need apply to this organism.

Reaction sequence 1:
1) ADP => dADP. dADP + Thioredoxin disulfide + H2O <=> Thioredoxin + ADP (R02017, EC 1.17.4.1). Catalysed by ribonucleoside-diphosphate reductase alpha chain: LVIS_0596; ribonucleoside-diphosphate reductase beta chain: LVIS_0595.
2) dADP <=> dATP. ATP + dADP <=> ADP + dATP (R01137, EC 2.7.4.6). Catalysed by nucleoside-diphosphate kinase: LVIS_1367.
3) New starting compound: GDP => dGDP. dGDP + Thioredoxin disulfide + H2O <=> GDP + Thioredoxin (R02019, EC 1.17.4.1). Catalysed by ribonucleoside-diphosphate reductase alpha chain: LVIS_0596; ribonucleoside-diphosphate reductase beta chain: LVIS_0595.
4) dGDP <=> dGTP. ATP + dGDP <=> ADP + dGTP (R01857, EC 2.7.4.6). Catalysed by nucleoside-diphosphate kinase: LVIS_1367.
5) New starting compound: CDP => dCDP. dCDP + Thioredoxin disulfide + H2O <=> Thioredoxin + CDP (R02024, EC 1.17.4.1). Catalysed by ribonucleoside-diphosphate reductase alpha chain: LVIS_0596; ribonucleoside-diphosphate reductase beta chain: LVIS_0595.
6) dCDP <=> dCTP. ATP + dCDP <=> ADP + dCTP (R02326, EC 2.7.4.6). Catalysed by nucleoside-diphosphate kinase: LVIS_1367.
7) New starting compound: UDP <=> dUDP. dUDP + Thioredoxin disulfide + H2O <=> Thioredoxin + UDP (R02018, EC 1.17.4.1). Catalysed by ribonucleoside-diphosphate reductase alpha chain: LVIS_0596; ribonucleoside-diphosphate reductase beta chain: LVIS_0595.
8) dUDP <=> dUTP. ATP + dUDP <=> ADP + dUTP (R02331, EC 2.7.4.6). Catalysed by nucleoside-diphosphate kinase: LVIS_1367.

Reaction sequence 2:
1) UDP <=> dUDP. Reaction R02018 (LVIS_0596, LVIS_0595), as in step 7 of reaction sequence 1.
2) dUDP <=> dUTP. Reaction R02331 (LVIS_1367), as in step 8 of reaction sequence 1.
3) dUTP => dUMP. dUTP + H2O <=> dUMP + Diphosphate (R02100, EC 3.6.1.23). Catalysed by dUTP diphosphatase: LVIS_0576.
4) dUMP => dTMP. dUMP + 5,10-Methylenetetrahydrofolate <=> Dihydrofolate + dTMP (R02101, EC 2.1.1.45). Catalysed by thymidylate synthase: LVIS_0784.
5) dTMP => dTDP. ATP + dTMP <=> ADP + dTDP (R02094, EC 2.7.4.9). Catalysed by dTMP kinase: LVIS_0604.
6) dTDP <=> dTTP. ATP + dTDP <=> ADP + dTTP (R02093, EC 2.7.4.6). Catalysed by nucleoside-diphosphate kinase: LVIS_1367.

Reaction sequence 3:
1) UMP <=> UDP. ATP + UMP <=> ADP + UDP (R00158, EC 2.7.4.22). Catalysed by uridylate kinase: LVIS_1348.
2) UDP <=> UTP. ATP + UDP <=> ADP + UTP (R00156, EC 2.7.4.6). Catalysed by nucleoside-diphosphate kinase: LVIS_1367.
3) UTP => CTP. ATP + UTP + Ammonia <=> ADP + Orthophosphate + CTP (R00571, EC 6.3.4.2). Catalysed by CTP synthase: LVIS_0487. Alternatively: ATP + UTP + L-Glutamine + H2O <=> ADP + Orthophosphate + CTP + L-Glutamate (R00573, EC 6.3.4.2). Catalysed by CTP synthase: LVIS_0487.
4) CTP <=> CDP. ATP + CDP <=> ADP + CTP (R00570, EC 2.7.4.6). Catalysed by nucleoside-diphosphate kinase: LVIS_1367.

Reaction sequence 4:
1) IMP => N6-(1,2-Dicarboxyethyl)-AMP. GTP + IMP + L-Aspartate <=> GDP + Orthophosphate + N6-(1,2-Dicarboxyethyl)-AMP (R01135, EC 6.3.4.4). Catalysed by adenylosuccinate synthase: LVIS_0227.
2) N6-(1,2-Dicarboxyethyl)-AMP => AMP. N6-(1,2-Dicarboxyethyl)-AMP <=> Fumarate + AMP (R01083, EC 4.3.2.2). Catalysed by adenylosuccinate lyase: LVIS_0228.
3) AMP <=> ADP. ATP + AMP <=> 2 ADP (R00127, EC 2.7.4.3). Catalysed by adenylate kinase: LVIS_1669.
4) ADP <=> ATP. ATP + NDP <=> ADP + Nucleoside triphosphate (R00331, EC 2.7.4.6). Catalysed by nucleoside-diphosphate kinase: LVIS_1367.

Reaction sequence 5 (genes listed for only part of it):
1) IMP => Xanthosine 5'-phosphate. IMP + NAD+ + H2O <=> Xanthosine 5'-phosphate + NADH + H+ (R01130, EC 1.1.1.205). Catalysed by IMP dehydrogenase: LVIS_2058.
2) Xanthosine 5'-phosphate => GMP. ATP + Xanthosine 5'-phosphate + Ammonia <=> AMP + Diphosphate + GMP (R01230, EC 6.3.5.2). Catalysed by GMP synthase (glutamine-hydrolysing): LVIS_1759. Alternatively: ATP + Xanthosine 5'-phosphate + L-Glutamine + H2O <=> AMP + Diphosphate + GMP + L-Glutamate (R01231, EC 6.3.5.2). Catalysed by GMP synthase (glutamine-hydrolysing): LVIS_1759.
3) GMP <=> GDP. Reaction R00332. No gene is listed for this step.
4) GDP <=> GTP. ATP + GDP <=> ADP + GTP (R00330, EC 2.7.4.6). Catalysed by nucleoside-diphosphate kinase: LVIS_1367.

Reaction sequence 6 (genes listed for only part of it):
1) AMP => IMP. Reaction R00181. No gene is listed for this step.
2) IMP => Inosine. IMP + H2O <=> Inosine + Orthophosphate (R01126, EC 3.1.3.5). Catalysed by 5'-nucleotidase: LVIS_0040.
3) From the substrate of step 1: AMP => Adenosine. AMP + H2O <=> Adenosine + Orthophosphate (R00183, EC 3.1.3.5). Catalysed by 5'-nucleotidase: LVIS_0040.
4) Adenosine => Inosine. Adenosine + H2O <=> Inosine + Ammonia (R01560, EC 3.5.4.4). Catalysed by adenosine deaminase: LVIS_0278.
5) Inosine <=> Hypoxanthine. Inosine + Orthophosphate <=> Hypoxanthine + alpha-D-Ribose 1-phosphate (R01863, EC 2.4.2.1). Catalysed by purine-nucleoside phosphorylase: LVIS_1593.
6) Hypoxanthine => Xanthine. Reaction R01768 or R01769. No gene is listed for this step.
7) Xanthine => Urate. Reaction R02103 or R02107. No gene is listed for this step.

Reaction sequence 7 (genes listed for only part of it):
1) GMP => Guanosine. GMP + H2O <=> Guanosine + Orthophosphate (R01227, EC 3.1.3.5). Catalysed by 5'-nucleotidase: LVIS_0040.
2) Guanosine <=> Guanine. Guanosine + Orthophosphate <=> Guanine + alpha-D-Ribose 1-phosphate (R02147, EC 2.4.2.1). Catalysed by purine-nucleoside phosphorylase: LVIS_1593.
3) Guanine => Xanthine. Guanine + H2O <=> Xanthine + Ammonia (R01676, EC 3.5.4.3). Catalysed by guanine deaminase: LVIS_1043.
4) Xanthine => Urate. Reaction R02103 or R02107. No gene is listed for this step.

Further reactions:
- Adenine <=> AMP. AMP + Diphosphate <=> Adenine + 5-Phospho-alpha-D-ribose 1-diphosphate (R00190, EC 2.4.2.7). Catalysed by adenine phosphoribosyltransferase: LVIS_1376.
- Hypoxanthine => IMP. IMP + Diphosphate <=> Hypoxanthine + 5-Phospho-alpha-D-ribose 1-diphosphate (R01132, EC 2.4.2.8). Catalysed by hypoxanthine phosphoribosyltransferase: LVIS_0522.
- GMP => IMP. IMP + Ammonia + NADP+ <=> GMP + NADPH + H+ (R01134, EC 1.7.1.7). Catalysed by GMP reductase: LVIS_0226.
- dGMP => Deoxyguanosine. dGMP + H2O <=> Deoxyguanosine + Orthophosphate (R01968, EC 3.1.3.5). Catalysed by 5'-nucleotidase: LVIS_0040.
- Deoxyguanosine <=> Guanine. Deoxyguanosine + Orthophosphate <=> Guanine + 2-Deoxy-D-ribose 1-phosphate (R01969, EC 2.4.2.1). Catalysed by purine-nucleoside phosphorylase: LVIS_1593.
- Guanine => GMP. GMP + Diphosphate <=> Guanine + 5-Phospho-alpha-D-ribose 1-diphosphate (R01229, EC 2.4.2.22, 2.4.2.8). Catalysed by hypoxanthine phosphoribosyltransferase: LVIS_0522; xanthine phosphoribosyltransferase: LVIS_1636.
- Cytosine => Uracil. Cytosine + H2O <=> Uracil + Ammonia (R00974, EC 3.5.4.1). Catalysed by cytosine/creatinine deaminase: LVIS_1932.
- Uracil => UMP. UMP + Diphosphate <=> Uracil + 5-Phospho-alpha-D-ribose 1-diphosphate (R00966, EC 2.4.2.9). Catalysed by uracil phosphoribosyltransferase: LVIS_1286; pyrimidine operon attenuation protein / uracil phosphoribosyltransferase: LVIS_0831.
- UMP => Uridine. UMP + H2O <=> Uridine + Orthophosphate (R00963, EC 3.1.3.5). Catalysed by 5'-nucleotidase: LVIS_0040.
- Uridine => UMP. ATP + Uridine <=> ADP + UMP (R00964, EC 2.7.1.48). Catalysed by uridine kinase: LVIS_1007.
- Uridine => UMP. GTP + Uridine <=> GDP + UMP (R00968, EC 2.7.1.48). Catalysed by uridine kinase: LVIS_1007.
- Uridine => Uracil. Uridine + H2O <=> Uracil + D-Ribose (R01080, EC 3.2.2.8). Catalysed by ribosylpyrimidine nucleosidase: LVIS_2188.
- Uridine <=> Uracil. Uridine + Orthophosphate <=> Uracil + alpha-D-Ribose 1-phosphate (R01876, EC 2.4.2.2). Catalysed by pyrimidine-nucleoside phosphorylase: LVIS_1591.
- CMP => Cytidine. CMP + H2O <=> Cytidine + Orthophosphate (R00511, EC 3.1.3.5). Catalysed by 5'-nucleotidase: LVIS_0040.
- Cytidine => CMP. ATP + Cytidine <=> ADP + CMP (R00513, EC 2.7.1.48). Catalysed by uridine kinase: LVIS_1007.
- CMP <=> CDP. ATP + CMP <=> ADP + CDP (R00512, EC 2.7.4.25). Catalysed by CMP/dCMP kinase: LVIS_0776.
- Cytidine => CMP. GTP + Cytidine <=> GDP + CMP (R00517, EC 2.7.1.48). Catalysed by uridine kinase: LVIS_1007.
- Cytidine => Uridine. Cytidine + H2O <=> Uridine + Ammonia (R01878, EC 3.5.4.5). Catalysed by cytidine deaminase: LVIS_0283.
- Cytidine => Cytosine. Cytidine + H2O <=> Cytosine + D-Ribose (R02137, EC 3.2.2.8). Catalysed by ribosylpyrimidine nucleosidase: LVIS_2188.
- Cytidine <=> Cytosine. Cytidine + Orthophosphate <=> Cytosine + alpha-D-Ribose 1-phosphate (R02296, EC 2.4.2.2). Catalysed by pyrimidine-nucleoside phosphorylase: LVIS_1591.
- dCMP => dUMP. dCMP + H2O <=> dUMP + Ammonia (R01663, EC 3.5.4.12). Catalysed by dCMP deaminase: LVIS_1396.
- dUMP => dUDP. ATP + dUMP <=> ADP + dUDP (R02098, EC 2.7.4.9). Catalysed by dTMP kinase: LVIS_0604.
- dUMP => Deoxyuridine. dUMP + H2O <=> Deoxyuridine + Orthophosphate (R02102, EC 3.1.3.5). Catalysed by 5'-nucleotidase: LVIS_0040.
- Deoxyuridine => dUMP. ATP + Deoxyuridine <=> ADP + dUMP (R02099, EC 2.7.1.21). Catalysed by thymidine kinase: LVIS_1291.
- dCMP => Deoxycytidine. dCMP + H2O <=> Deoxycytidine + Orthophosphate (R01664, EC 3.1.3.5). Catalysed by 5'-nucleotidase: LVIS_0040.
- dCMP <=> dCDP. ATP + dCMP <=> ADP + dCDP (R01665, EC 2.7.4.25). Catalysed by CMP/dCMP kinase: LVIS_0776.
- Deoxycytidine => Deoxyuridine. Deoxycytidine + H2O <=> Deoxyuridine + Ammonia (R02485, EC 3.5.4.5). Catalysed by cytidine deaminase: LVIS_0283.
- dTMP => Thymidine. dTMP + H2O <=> Thymidine + Orthophosphate (R01569, EC 3.1.3.5). Catalysed by 5'-nucleotidase: LVIS_0040.
- Thymidine => dTMP. ATP + Thymidine <=> ADP + dTMP (R01567, EC 2.7.1.21). Catalysed by thymidine kinase: LVIS_1291.
- Thymidine <=> Thymine. Thymidine + Orthophosphate <=> Thymine + 2-Deoxy-D-ribose 1-phosphate (R01570, EC 2.4.2.2). Catalysed by pyrimidine-nucleoside phosphorylase: LVIS_1591.
- Adenosine <=> Adenine. Adenosine + Orthophosphate <=> Adenine + alpha-D-Ribose 1-phosphate (R01561, EC 2.4.2.1). Catalysed by purine-nucleoside phosphorylase: LVIS_1593.
- Xanthine => Xanthosine 5'-phosphate. Xanthosine 5'-phosphate + Diphosphate <=> Xanthine + 5-Phospho-alpha-D-ribose 1-diphosphate (R02142, EC 2.4.2.22, 2.4.2.8). Catalysed by hypoxanthine phosphoribosyltransferase: LVIS_0522; xanthine phosphoribosyltransferase: LVIS_1636.
- Xanthosine 5'-phosphate => Xanthosine. Xanthosine 5'-phosphate + H2O <=> Xanthosine + Orthophosphate (R02719, EC 3.1.3.5). Catalysed by 5'-nucleotidase: LVIS_0040.
- Xanthosine <=> Xanthine. Xanthosine + Orthophosphate <=> Xanthine + alpha-D-Ribose 1-phosphate (R02297, EC 2.4.2.1). Catalysed by purine-nucleoside phosphorylase: LVIS_1593.
- ATP => dATP. dATP + Thioredoxin disulfide + H2O <=> ATP + Thioredoxin (R02014, EC 1.17.4.2). Catalysed by ribonucleoside-triphosphate reductase (thioredoxin): LVIS_1898.
- GTP => dGTP. dGTP + Thioredoxin disulfide + H2O <=> GTP + Thioredoxin (R02020, EC 1.17.4.2). Catalysed by ribonucleoside-triphosphate reductase (thioredoxin): LVIS_1898.
- UTP => dUTP. dUTP + Thioredoxin disulfide + H2O <=> UTP + Thioredoxin (R02023, EC 1.17.4.2). Catalysed by ribonucleoside-triphosphate reductase (thioredoxin): LVIS_1898.
- CTP => dCTP. dCTP + Thioredoxin disulfide + H2O <=> CTP + Thioredoxin (R02022, EC 1.17.4.2). Catalysed by ribonucleoside-triphosphate reductase (thioredoxin): LVIS_1898.
- XTP => Xanthosine 5'-phosphate. XTP + H2O <=> Xanthosine 5'-phosphate + Diphosphate (R02720, EC 3.6.1.66). Catalysed by XTP/dITP diphosphohydrolase: LVIS_1213.
- dIDP <=> dITP. ATP + dIDP <=> ADP + dITP (R03530, EC 2.7.4.6). Catalysed by nucleoside-diphosphate kinase: LVIS_1367.
- dITP => 2'-Deoxyinosine 5'-phosphate. dITP + H2O <=> 2'-Deoxyinosine 5'-phosphate + Diphosphate (R03531, EC 3.6.1.66). Catalysed by XTP/dITP diphosphohydrolase: LVIS_1213.
- 2'-Deoxyinosine 5'-phosphate => Deoxyinosine. 2'-Deoxyinosine 5'-phosphate + H2O <=> Deoxyinosine + Orthophosphate (R12958, EC 3.1.3.5). Catalysed by 5'-nucleotidase: LVIS_0040.
- Deoxyinosine <=> Hypoxanthine. Deoxyinosine + Orthophosphate <=> Hypoxanthine + 2-Deoxy-D-ribose 1-phosphate (R02748, EC 2.4.2.1). Catalysed by purine-nucleoside phosphorylase: LVIS_1593.
- IDP <=> ITP. ATP + IDP <=> ADP + ITP (R00722, EC 2.7.4.6). Catalysed by nucleoside-diphosphate kinase: LVIS_1367.
- dAMP <=> dADP. ATP + dAMP <=> ADP + dADP (R01547, EC 2.7.4.3). Catalysed by adenylate kinase: LVIS_1669.
- dAMP => Deoxyadenosine. dAMP + H2O <=> Deoxyadenosine + Orthophosphate (R02088, EC 3.1.3.5). Catalysed by 5'-nucleotidase: LVIS_0040.
- Deoxyadenosine => Deoxyinosine. Deoxyadenosine + H2O <=> Deoxyinosine + Ammonia (R02556, EC 3.5.4.4). Catalysed by adenosine deaminase: LVIS_0278.
- Deoxyadenosine <=> Adenine. Deoxyadenosine + Orthophosphate <=> Adenine + 2-Deoxy-D-ribose 1-phosphate (R02557, EC 2.4.2.1). Catalysed by purine-nucleoside phosphorylase: LVIS_1593.

The pathway described above: Nucleotide metabolism - Levilactobacillus brevis ATCC 367
KEGG pathway lbr01232
Class: Pathway map

Modules complete in this genome:
- Adenine ribonucleotide biosynthesis, IMP => ADP,ATP (M00049)
- Pyrimidine ribonucleotide biosynthesis, UMP => UDP/UTP,CDP/CTP (M00052)
- Deoxyribonucleotide biosynthesis, ADP/GDP/CDP/UDP => dATP/dGTP/dCTP/dUTP (M00053)
- Pyrimidine deoxyribonucleotide biosynthesis, UDP => dTTP (M00938)
